One subsystem of AGORA 1.03 Streptococcus equinus ATCC 9812, a genome-scale metabolic model of Streptococcus equinus ATCC 9812: 10 reactions and 9 genes.

1. Phosphopentomutase, EC 5.4.2, 5.4.2.2, 5.4.2.7
   alpha-D-Ribose 1-phosphate <=> alpha-D-Ribose 5-phosphate  (cytosol)
   Genes: 525379.3.peg.1252

2. Phosphoribosylpyrophosphate Synthetase, EC 2.7.6.1
   ATP + alpha-D-Ribose 5-phosphate <=> AMP + H+ + 5-Phospho-alpha-D-ribose 1-diphosphate  (cytosol)
   Genes: 525379.3.peg.1323 or 525379.3.peg.1407

3. Ribose-5-Phosphate Isomerase, EC 5.3.1.6
   alpha-D-Ribose 5-phosphate <=> D-ribulose 5-phosphate(2-)  (cytosol)
   Genes: 525379.3.peg.1251

4. Ribulose 5-Phosphate 3-Epimerase, EC 5.1.3.1
   D-ribulose 5-phosphate(2-) <=> D-xylulose 5-phosphate(2-)  (cytosol)
   Genes: 525379.3.peg.843

5. Transketolase, EC 2.2.1.1
   alpha-D-Ribose 5-phosphate + D-xylulose 5-phosphate(2-) <=> Glyceraldehyde 3-phosphate + Sedoheptulose 7-phosphate  (cytosol)
   Genes: 525379.3.peg.1461

6. 2-Deoxy-D-ribose-5-phosphate acetaldehyde-lyase
   2-deoxy-D-ribose 5-phosphate(2-) <=> acetaldehyde + Glyceraldehyde 3-phosphate  (cytosol)
   Genes: 525379.3.peg.113

7. Transketolase, EC 2.2.1.1
   D-Erythrose 4-phosphate + D-xylulose 5-phosphate(2-) <=> D-Fructose 6-phosphate + Glyceraldehyde 3-phosphate  (cytosol)
   Genes: 525379.3.peg.1461

8. ATPSedoheptulose 7-phosphate 1-phosphotransferase, EC 2.7.1, 2.7.1.11
   ATP + Sedoheptulose 7-phosphate => ADP + H+ + Sedoheptulose 1,7-bisphosphate  (cytosol)
   Genes: 525379.3.peg.1305

9. Sedoheptulose 1,7-bisphosphate D-glyceraldehyde-3-phosphate-lyase, EC 4.1.2, 4.1.2.13
   Sedoheptulose 1,7-bisphosphate <=> Dihydroxyacetone phosphate + D-Erythrose 4-phosphate  (cytosol)
   Genes: 525379.3.peg.1550

10. 2-Deoxy-D-Ribose 1-Phosphate 1, 5-Phosphomutase Ec:5.4.2.7
   2-Deoxy-D-ribose 1-phosphate <=> 2-deoxy-D-ribose 5-phosphate(2-)  (cytosol)
   Genes: 525379.3.peg.1252

Genes: 525379.3.peg.113, 525379.3.peg.1550, 525379.3.peg.1305, 525379.3.peg.1252, 525379.3.peg.1323, 525379.3.peg.1407, 525379.3.peg.843, 525379.3.peg.1251, 525379.3.peg.1461

Subsystem: Pentose phosphate pathway